One subsystem of Mus musculus (SchroederLabWSU/ecMMU1868-TPS), a genome-scale metabolic model of Mus musculus: 2837 reactions and 84 genes (part 2 of 13).

reaction | equation | compartment | EC | gene rule | PMID
Acetyl Coenzyme A C-Acyltransferase | 3-Oxo-4(R),8-Dimethyl-Nonanoyl Coenzyme A + CoA → 2(R),6-Dimethyl-Heptanoyl Coenzyme A + Acetyl Coenzyme A | mitochondrion | - | Acaa2 | -
Acetyl Coenzyme A C-Acyltransferase (reversible) | 2(R),6-Dimethyl-Heptanoyl Coenzyme A + Acetyl Coenzyme A → 3-Oxo-4(R),8-Dimethyl-Nonanoyl Coenzyme A + CoA | mitochondrion | - | Hadhb | -
Acetyl Coenzyme A C-Acyltransferase | 3-Oxo-4(R),8-Dimethyl-Nonanoyl Coenzyme A + CoA → 2(R),6-Dimethyl-Heptanoyl Coenzyme A + Acetyl Coenzyme A | mitochondrion | - | Hadhb | -
Acetyl Coenzyme A C-Acyltransferase (reversible) | 2(R),6-Dimethyl-Heptanoyl Coenzyme A + Acetyl Coenzyme A → 3-Oxo-4(R),8-Dimethyl-Nonanoyl Coenzyme A + CoA | mitochondrion | - | Hadha | -
Acetyl Coenzyme A C-Acyltransferase | 3-Oxo-4(R),8-Dimethyl-Nonanoyl Coenzyme A + CoA → 2(R),6-Dimethyl-Heptanoyl Coenzyme A + Acetyl Coenzyme A | mitochondrion | - | Hadha | -
Alpha-Methylacyl Coenzyme A Racemase (reversible) | 2(R),6-Dimethyl-Heptanoyl Coenzyme A → 2(S),6-Dimethyl-Heptanoyl Coenzyme A | mitochondrion | - | Amacr | -
RE3185M | 2(S),6-Dimethyl-Heptanoyl Coenzyme A + FAD → 2,6-Dimethyl-Trans-2-Heptenoyl Coenzyme A + FADH2 | mitochondrion | - | Acadm | -
RE3185M (reversible) | 2,6-Dimethyl-Trans-2-Heptenoyl Coenzyme A + FADH2 → 2(S),6-Dimethyl-Heptanoyl Coenzyme A + FAD | mitochondrion | - | Acadm | -
RE3185M | 2(S),6-Dimethyl-Heptanoyl Coenzyme A + FAD → 2,6-Dimethyl-Trans-2-Heptenoyl Coenzyme A + FADH2 | mitochondrion | - | Acadl | -
RE3185M (reversible) | 2,6-Dimethyl-Trans-2-Heptenoyl Coenzyme A + FADH2 → 2(S),6-Dimethyl-Heptanoyl Coenzyme A + FAD | mitochondrion | - | Acadl | -
RE3185M | 2(S),6-Dimethyl-Heptanoyl Coenzyme A + FAD → 2,6-Dimethyl-Trans-2-Heptenoyl Coenzyme A + FADH2 | mitochondrion | - | Acadsb | -
RE3185M (reversible) | 2,6-Dimethyl-Trans-2-Heptenoyl Coenzyme A + FADH2 → 2(S),6-Dimethyl-Heptanoyl Coenzyme A + FAD | mitochondrion | - | Acadsb | -
Alpha-Methylacyl Coenzyme A Racemase | 2(S),6-Dimethyl-Heptanoyl Coenzyme A → 2(R),6-Dimethyl-Heptanoyl Coenzyme A | mitochondrion | - | Amacr | -
Enoyl Coenzyme A Hydratase | 2,6-Dimethyl-Trans-2-Heptenoyl Coenzyme A + H2O → 3(S)-Hydroxy-2(S),6-Dimethyl-Heptanoyl Coenzyme A | mitochondrion | - | Echs1 | -
3-Hydroxyacyl Coenzyme A Dehydrogenase | 3(S)-Hydroxy-2(S),6-Dimethyl-Heptanoyl Coenzyme A + NAD+ → 3-Oxo-(2S)-Methylisocapryloyl Coenzyme A + H+ + NADH | mitochondrion | - | Hadha | -
3-Hydroxyacyl Coenzyme A Dehydrogenase (reversible) | 3-Oxo-(2S)-Methylisocapryloyl Coenzyme A + H+ + NADH → 3(S)-Hydroxy-2(S),6-Dimethyl-Heptanoyl Coenzyme A + NAD+ | mitochondrion | - | Hadha | -
3-Hydroxyacyl Coenzyme A Dehydrogenase | 3(S)-Hydroxy-2(S),6-Dimethyl-Heptanoyl Coenzyme A + NAD+ → 3-Oxo-(2S)-Methylisocapryloyl Coenzyme A + H+ + NADH | mitochondrion | - | Hsd17b4 | -
3-Hydroxyacyl Coenzyme A Dehydrogenase (reversible) | 3-Oxo-(2S)-Methylisocapryloyl Coenzyme A + H+ + NADH → 3(S)-Hydroxy-2(S),6-Dimethyl-Heptanoyl Coenzyme A + NAD+ | mitochondrion | - | Hsd17b4 | -
3-Hydroxyacyl Coenzyme A Dehydrogenase | 3(S)-Hydroxy-2(S),6-Dimethyl-Heptanoyl Coenzyme A + NAD+ → 3-Oxo-(2S)-Methylisocapryloyl Coenzyme A + H+ + NADH | mitochondrion | - | Ehhadh | -
3-Hydroxyacyl Coenzyme A Dehydrogenase (reversible) | 3-Oxo-(2S)-Methylisocapryloyl Coenzyme A + H+ + NADH → 3(S)-Hydroxy-2(S),6-Dimethyl-Heptanoyl Coenzyme A + NAD+ | mitochondrion | - | Ehhadh | -
3-Hydroxyacyl Coenzyme A Dehydrogenase | 3(S)-Hydroxy-2(S),6-Dimethyl-Heptanoyl Coenzyme A + NAD+ → 3-Oxo-(2S)-Methylisocapryloyl Coenzyme A + H+ + NADH | mitochondrion | - | Hadh | -
3-Hydroxyacyl Coenzyme A Dehydrogenase (reversible) | 3-Oxo-(2S)-Methylisocapryloyl Coenzyme A + H+ + NADH → 3(S)-Hydroxy-2(S),6-Dimethyl-Heptanoyl Coenzyme A + NAD+ | mitochondrion | - | Hadh | -
3-Hydroxyacyl Coenzyme A Dehydrogenase | 3(S)-Hydroxy-2(S),6-Dimethyl-Heptanoyl Coenzyme A + NAD+ → 3-Oxo-(2S)-Methylisocapryloyl Coenzyme A + H+ + NADH | mitochondrion | - | Hsd17b10 | -
3-Hydroxyacyl Coenzyme A Dehydrogenase (reversible) | 3-Oxo-(2S)-Methylisocapryloyl Coenzyme A + H+ + NADH → 3(S)-Hydroxy-2(S),6-Dimethyl-Heptanoyl Coenzyme A + NAD+ | mitochondrion | - | Hsd17b10 | -
3-Hydroxyacyl Coenzyme A Dehydrogenase | 3(S)-Hydroxy-2(S),6-Dimethyl-Heptanoyl Coenzyme A + NAD+ → 3-Oxo-(2S)-Methylisocapryloyl Coenzyme A + H+ + NADH | mitochondrion | - | Hadhb | -
3-Hydroxyacyl Coenzyme A Dehydrogenase (reversible) | 3-Oxo-(2S)-Methylisocapryloyl Coenzyme A + H+ + NADH → 3(S)-Hydroxy-2(S),6-Dimethyl-Heptanoyl Coenzyme A + NAD+ | mitochondrion | - | Hadhb | -
Enoyl Coenzyme A Hydratase (reversible) | 3(S)-Hydroxy-2(S),6-Dimethyl-Heptanoyl Coenzyme A → 2,6-Dimethyl-Trans-2-Heptenoyl Coenzyme A + H2O | mitochondrion | - | Echs1 | -
Enoyl Coenzyme A Hydratase | 2,6-Dimethyl-Trans-2-Heptenoyl Coenzyme A + H2O → 3(S)-Hydroxy-2(S),6-Dimethyl-Heptanoyl Coenzyme A | mitochondrion | - | Hadha | -
Enoyl Coenzyme A Hydratase (reversible) | 3(S)-Hydroxy-2(S),6-Dimethyl-Heptanoyl Coenzyme A → 2,6-Dimethyl-Trans-2-Heptenoyl Coenzyme A + H2O | mitochondrion | - | Hadha | -
Enoyl Coenzyme A Hydratase | 2,6-Dimethyl-Trans-2-Heptenoyl Coenzyme A + H2O → 3(S)-Hydroxy-2(S),6-Dimethyl-Heptanoyl Coenzyme A | mitochondrion | - | Ehhadh | -
Enoyl Coenzyme A Hydratase (reversible) | 3(S)-Hydroxy-2(S),6-Dimethyl-Heptanoyl Coenzyme A → 2,6-Dimethyl-Trans-2-Heptenoyl Coenzyme A + H2O | mitochondrion | - | Ehhadh | -
Enoyl Coenzyme A Hydratase | 2,6-Dimethyl-Trans-2-Heptenoyl Coenzyme A + H2O → 3(S)-Hydroxy-2(S),6-Dimethyl-Heptanoyl Coenzyme A | mitochondrion | - | Hadhb | -
Enoyl Coenzyme A Hydratase (reversible) | 3(S)-Hydroxy-2(S),6-Dimethyl-Heptanoyl Coenzyme A → 2,6-Dimethyl-Trans-2-Heptenoyl Coenzyme A + H2O | mitochondrion | - | Hadhb | -
Acetyl Coenzyme A C-Acyltransferase | 3-Oxo-(2S)-Methylisocapryloyl Coenzyme A + CoA → 4-Methyl-Pentanoyl Coenzyme A + Propanoyl Coenzyme A | mitochondrion | - | Acaa2 | -
RE3186M | 4-Methyl-Pentanoyl Coenzyme A + FAD → 4-Methyl-Trans-2-Pentenoyl Coenzyme A + FADH2 | mitochondrion | - | Acadm | -
RE3186M (reversible) | 4-Methyl-Trans-2-Pentenoyl Coenzyme A + FADH2 → 4-Methyl-Pentanoyl Coenzyme A + FAD | mitochondrion | - | Acadm | -
RE3186M | 4-Methyl-Pentanoyl Coenzyme A + FAD → 4-Methyl-Trans-2-Pentenoyl Coenzyme A + FADH2 | mitochondrion | - | Acadl | -
RE3186M (reversible) | 4-Methyl-Trans-2-Pentenoyl Coenzyme A + FADH2 → 4-Methyl-Pentanoyl Coenzyme A + FAD | mitochondrion | - | Acadl | -
RE3186M | 4-Methyl-Pentanoyl Coenzyme A + FAD → 4-Methyl-Trans-2-Pentenoyl Coenzyme A + FADH2 | mitochondrion | - | Acadsb | -
RE3186M (reversible) | 4-Methyl-Trans-2-Pentenoyl Coenzyme A + FADH2 → 4-Methyl-Pentanoyl Coenzyme A + FAD | mitochondrion | - | Acadsb | -
Acetyl Coenzyme A C-Acyltransferase (reversible) | 4-Methyl-Pentanoyl Coenzyme A + Propanoyl Coenzyme A → 3-Oxo-(2S)-Methylisocapryloyl Coenzyme A + CoA | mitochondrion | - | Acaa2 | -
Acetyl Coenzyme A C-Acyltransferase | 3-Oxo-(2S)-Methylisocapryloyl Coenzyme A + CoA → 4-Methyl-Pentanoyl Coenzyme A + Propanoyl Coenzyme A | mitochondrion | - | Hadhb | -
Acetyl Coenzyme A C-Acyltransferase (reversible) | 4-Methyl-Pentanoyl Coenzyme A + Propanoyl Coenzyme A → 3-Oxo-(2S)-Methylisocapryloyl Coenzyme A + CoA | mitochondrion | - | Hadhb | -
Acetyl Coenzyme A C-Acyltransferase | 3-Oxo-(2S)-Methylisocapryloyl Coenzyme A + CoA → 4-Methyl-Pentanoyl Coenzyme A + Propanoyl Coenzyme A | mitochondrion | - | Hadha | -
Acetyl Coenzyme A C-Acyltransferase (reversible) | 4-Methyl-Pentanoyl Coenzyme A + Propanoyl Coenzyme A → 3-Oxo-(2S)-Methylisocapryloyl Coenzyme A + CoA | mitochondrion | - | Hadha | -
Carnitine O-aceyltransferase, mitochondrial (reversible) | L-Carnitine + Propanoyl Coenzyme A → CoA + O-Propanoylcarnitine | mitochondrion | - | Crat | -
Carnitine O-aceyltransferase, mitochondrial | CoA + O-Propanoylcarnitine → L-Carnitine + Propanoyl Coenzyme A | mitochondrion | - | Crat | -
Carnitine transferase (reversible) | Adrenoyl Coenzyme A + L-Carnitine → Ocosatetraenoylcarnitine + CoA | mitochondrion | - | Cpt2 | -
Carnitine transferase | Ocosatetraenoylcarnitine + CoA → Adrenoyl Coenzyme A + L-Carnitine | mitochondrion | - | Cpt2 | -
Beta oxidation of long chain fatty acid | Adrenoyl Coenzyme A + CoA + FAD + H2O + NAD+ → Acetyl Coenzyme A + Arachidonoyl Coenzyme A + FADH2 + H+ + NADH | mitochondrion | - | Acadm | -
Acetyl Coenzyme A C-Acyltransferase (reversible) | Acetyl Coenzyme A + Isobutyryl Coenzyme A → 3-Oxo-4-Methyl-Pentanoyl Coenzyme A + CoA | mitochondrion | - | Acaa2 | -
3-Hydroxyacyl Coenzyme A Dehydrogenase (reversible) | 3-Oxo-4-Methyl-Pentanoyl Coenzyme A + H+ + NADH → 3(S)-Hydroxy-4-Methyl-Pentanoyl Coenzyme A + NAD+ | mitochondrion | - | Hadha | -
3-Hydroxyacyl Coenzyme A Dehydrogenase | 3(S)-Hydroxy-4-Methyl-Pentanoyl Coenzyme A + NAD+ → 3-Oxo-4-Methyl-Pentanoyl Coenzyme A + H+ + NADH | mitochondrion | - | Hadha | -
3-Hydroxyacyl Coenzyme A Dehydrogenase (reversible) | 3-Oxo-4-Methyl-Pentanoyl Coenzyme A + H+ + NADH → 3(S)-Hydroxy-4-Methyl-Pentanoyl Coenzyme A + NAD+ | mitochondrion | - | Hsd17b4 | -
3-Hydroxyacyl Coenzyme A Dehydrogenase | 3(S)-Hydroxy-4-Methyl-Pentanoyl Coenzyme A + NAD+ → 3-Oxo-4-Methyl-Pentanoyl Coenzyme A + H+ + NADH | mitochondrion | - | Hsd17b4 | -
3-Hydroxyacyl Coenzyme A Dehydrogenase (reversible) | 3-Oxo-4-Methyl-Pentanoyl Coenzyme A + H+ + NADH → 3(S)-Hydroxy-4-Methyl-Pentanoyl Coenzyme A + NAD+ | mitochondrion | - | Ehhadh | -
3-Hydroxyacyl Coenzyme A Dehydrogenase | 3(S)-Hydroxy-4-Methyl-Pentanoyl Coenzyme A + NAD+ → 3-Oxo-4-Methyl-Pentanoyl Coenzyme A + H+ + NADH | mitochondrion | - | Ehhadh | -
3-Hydroxyacyl Coenzyme A Dehydrogenase (reversible) | 3-Oxo-4-Methyl-Pentanoyl Coenzyme A + H+ + NADH → 3(S)-Hydroxy-4-Methyl-Pentanoyl Coenzyme A + NAD+ | mitochondrion | - | Hadh | -
3-Hydroxyacyl Coenzyme A Dehydrogenase | 3(S)-Hydroxy-4-Methyl-Pentanoyl Coenzyme A + NAD+ → 3-Oxo-4-Methyl-Pentanoyl Coenzyme A + H+ + NADH | mitochondrion | - | Hadh | -
3-Hydroxyacyl Coenzyme A Dehydrogenase (reversible) | 3-Oxo-4-Methyl-Pentanoyl Coenzyme A + H+ + NADH → 3(S)-Hydroxy-4-Methyl-Pentanoyl Coenzyme A + NAD+ | mitochondrion | - | Hsd17b10 | -
3-Hydroxyacyl Coenzyme A Dehydrogenase | 3(S)-Hydroxy-4-Methyl-Pentanoyl Coenzyme A + NAD+ → 3-Oxo-4-Methyl-Pentanoyl Coenzyme A + H+ + NADH | mitochondrion | - | Hsd17b10 | -
3-Hydroxyacyl Coenzyme A Dehydrogenase (reversible) | 3-Oxo-4-Methyl-Pentanoyl Coenzyme A + H+ + NADH → 3(S)-Hydroxy-4-Methyl-Pentanoyl Coenzyme A + NAD+ | mitochondrion | - | Hadhb | -
3-Hydroxyacyl Coenzyme A Dehydrogenase | 3(S)-Hydroxy-4-Methyl-Pentanoyl Coenzyme A + NAD+ → 3-Oxo-4-Methyl-Pentanoyl Coenzyme A + H+ + NADH | mitochondrion | - | Hadhb | -
Acetyl Coenzyme A C-Acyltransferase | 3-Oxo-4-Methyl-Pentanoyl Coenzyme A + CoA → Acetyl Coenzyme A + Isobutyryl Coenzyme A | mitochondrion | - | Acaa2 | -
Acetyl Coenzyme A C-Acyltransferase (reversible) | Acetyl Coenzyme A + Isobutyryl Coenzyme A → 3-Oxo-4-Methyl-Pentanoyl Coenzyme A + CoA | mitochondrion | - | Hadhb | -
Acetyl Coenzyme A C-Acyltransferase | 3-Oxo-4-Methyl-Pentanoyl Coenzyme A + CoA → Acetyl Coenzyme A + Isobutyryl Coenzyme A | mitochondrion | - | Hadhb | -
Acetyl Coenzyme A C-Acyltransferase (reversible) | Acetyl Coenzyme A + Isobutyryl Coenzyme A → 3-Oxo-4-Methyl-Pentanoyl Coenzyme A + CoA | mitochondrion | - | Hadha | -
Acetyl Coenzyme A C-Acyltransferase | 3-Oxo-4-Methyl-Pentanoyl Coenzyme A + CoA → Acetyl Coenzyme A + Isobutyryl Coenzyme A | mitochondrion | - | Hadha | -
Enoyl Coenzyme A Hydratase (reversible) | 3(S)-Hydroxy-4-Methyl-Pentanoyl Coenzyme A → 4-Methyl-Trans-2-Pentenoyl Coenzyme A + H2O | mitochondrion | - | Echs1 | -
Enoyl Coenzyme A Hydratase | 4-Methyl-Trans-2-Pentenoyl Coenzyme A + H2O → 3(S)-Hydroxy-4-Methyl-Pentanoyl Coenzyme A | mitochondrion | - | Echs1 | -
Enoyl Coenzyme A Hydratase (reversible) | 3(S)-Hydroxy-4-Methyl-Pentanoyl Coenzyme A → 4-Methyl-Trans-2-Pentenoyl Coenzyme A + H2O | mitochondrion | - | Hadha | -
Enoyl Coenzyme A Hydratase | 4-Methyl-Trans-2-Pentenoyl Coenzyme A + H2O → 3(S)-Hydroxy-4-Methyl-Pentanoyl Coenzyme A | mitochondrion | - | Hadha | -
Enoyl Coenzyme A Hydratase (reversible) | 3(S)-Hydroxy-4-Methyl-Pentanoyl Coenzyme A → 4-Methyl-Trans-2-Pentenoyl Coenzyme A + H2O | mitochondrion | - | Ehhadh | -
Enoyl Coenzyme A Hydratase | 4-Methyl-Trans-2-Pentenoyl Coenzyme A + H2O → 3(S)-Hydroxy-4-Methyl-Pentanoyl Coenzyme A | mitochondrion | - | Ehhadh | -
Enoyl Coenzyme A Hydratase (reversible) | 3(S)-Hydroxy-4-Methyl-Pentanoyl Coenzyme A → 4-Methyl-Trans-2-Pentenoyl Coenzyme A + H2O | mitochondrion | - | Hadhb | -
Enoyl Coenzyme A Hydratase | 4-Methyl-Trans-2-Pentenoyl Coenzyme A + H2O → 3(S)-Hydroxy-4-Methyl-Pentanoyl Coenzyme A | mitochondrion | - | Hadhb | -
Arachidonic acid transport into the mitochondria (reversible) | Arachidonoyl Coenzyme A + L-Carnitine → C20:4 Carnitine + CoA | mitochondrion | - | Cpt2 | -
Arachidonic acid transport into the mitochondria | C20:4 Carnitine + CoA → Arachidonoyl Coenzyme A + L-Carnitine | mitochondrion | - | Cpt2 | -
Beta oxidation of long chain fatty acid | Arachidonoyl Coenzyme A + 9 CoA + 5 FAD + 9 H2O + 9 NAD+ → 10 Acetyl Coenzyme A + 5 FADH2 + 9 H+ + 9 NADH | mitochondrion | - | Acads | -
Beta oxidation of long chain fatty acid | Arachidonoyl Coenzyme A + 9 CoA + 5 FAD + 9 H2O + 9 NAD+ → 10 Acetyl Coenzyme A + 5 FADH2 + 9 H+ + 9 NADH | mitochondrion | - | Acadm | -
Acyl Coenzyme A Oxidase | Arachidonoyl Coenzyme A + Oxygen → 2-Trans-Cis,Cis,Cis,Cis-4,8,11,14-Eicosapentaenoyl Coenzyme A + Hydrogen Peroxide | mitochondrion | - | Acox1 | -
Carnitine transferase (reversible) | Arachidoyl Coenzyme A + L-Carnitine → Eicosanoylcarnitine + CoA | mitochondrion | - | Cpt2 | -
Carnitine transferase | Eicosanoylcarnitine + CoA → Arachidoyl Coenzyme A + L-Carnitine | mitochondrion | - | Cpt2 | -
Beta oxidation of long chain fatty acid | Arachidoyl Coenzyme A + CoA + FAD + H2O + NAD+ → Acetyl Coenzyme A + FADH2 + H+ + NADH + Stearoyl Coenzyme A (N-C18:0 Coenzyme A) | mitochondrion | - | Acads | -
Carnitine O-stearoyl transferase (reversible) | L-Carnitine + Stearoyl Coenzyme A (N-C18:0 Coenzyme A) → CoA + O-Octadecanoyl-R-Carnitine | mitochondrion | - | Cpt2 | -
Carnitine O-stearoyl transferase | CoA + O-Octadecanoyl-R-Carnitine → L-Carnitine + Stearoyl Coenzyme A (N-C18:0 Coenzyme A) | mitochondrion | - | Cpt2 | -
DMNONCRNCPT2 (reversible) | L-Carnitine + 4,8 Dimethylnonanoyl Coenzyme A → CoA + 4,8-Dimethylnonanoyl Carnitine | mitochondrion | - | - | -
DMNONCRNCPT2 | CoA + 4,8-Dimethylnonanoyl Carnitine → L-Carnitine + 4,8 Dimethylnonanoyl Coenzyme A | mitochondrion | - | - | -
C160 transport into the mitochondria (reversible) | L-Carnitine + Palmitoyl Coenzyme A (N-C16:0 Coenzyme A) → CoA + L-Palmitoylcarnitine | mitochondrion | 2.3.1.21 | Cpt2 | -
C160 transport into the mitochondria | CoA + L-Palmitoylcarnitine → L-Carnitine + Palmitoyl Coenzyme A (N-C16:0 Coenzyme A) | mitochondrion | 2.3.1.21 | Cpt2 | -
C160 transport into the mitochondria (reversible) | L-Carnitine + Palmitoyl Coenzyme A (N-C16:0 Coenzyme A) → CoA + L-Palmitoylcarnitine | mitochondrion | 2.3.1.21 | Cpt1a | -
C160 transport into the mitochondria | CoA + L-Palmitoylcarnitine → L-Carnitine + Palmitoyl Coenzyme A (N-C16:0 Coenzyme A) | mitochondrion | 2.3.1.21 | Cpt1a | -
C161 transport into the mitochondria (reversible) | L-Carnitine + Trans-Hexadec-2-Enoyl Coenzyme A → CoA + Trans-Hexadec-2-Enoyl Carnitine | mitochondrion | - | Cpt2 | -
C161 transport into the mitochondria | CoA + Trans-Hexadec-2-Enoyl Carnitine → L-Carnitine + Trans-Hexadec-2-Enoyl Coenzyme A | mitochondrion | - | Cpt2 | -
C161 transport into the mitochondria (reversible) | L-Carnitine + Palmitoleyl Coenzyme A → CoA + Palmitoleoyl-Carnitine | mitochondrion | - | Cpt2 | -
C161 transport into the mitochondria | CoA + Palmitoleoyl-Carnitine → L-Carnitine + Palmitoleyl Coenzyme A | mitochondrion | - | Cpt2 | -
Carnitine octadecenoyl transferase (reversible) | L-Carnitine + Octadecenoyl Coenzyme A (N-C18:1 Coenzyme A) → CoA + L-Oleoylcarnitine | mitochondrion | - | Cpt2 | -
Carnitine octadecenoyl transferase | CoA + L-Oleoylcarnitine → L-Carnitine + Octadecenoyl Coenzyme A (N-C18:1 Coenzyme A) | mitochondrion | - | Cpt2 | -
C226 transport into the mitochondria (reversible) | Cervonyl Coenzyme A + L-Carnitine → Docosahexaenoylcarnitine + CoA | mitochondrion | - | Cpt2 | -
C226 transport into the mitochondria | Docosahexaenoylcarnitine + CoA → Cervonyl Coenzyme A + L-Carnitine | mitochondrion | - | Cpt2 | -
Beta oxidation of long chain fatty acid | Cervonyl Coenzyme A + CoA + H2O + NAD+ → Acetyl Coenzyme A + H+ + NADH + Eicosa-5,8,11,14,17-All-Cis-Pentaenoyl Coenzyme A | mitochondrion | - | Acads | -
Beta oxidation of fatty acid | CoA + H2O + NAD+ + Eicosa-5,8,11,14,17-All-Cis-Pentaenoyl Coenzyme A → Acetyl Coenzyme A + H+ + NADH + Stearidonoyl Coenzyme A | mitochondrion | - | Acadm | -
Beta oxidation of fatty acid | 5 CoA + FAD + 5 H2O + 5 NAD+ + Stearidonoyl Coenzyme A → 5 Acetyl Coenzyme A + FADH2 + 5 H+ + 5 NADH + Octanoyl Coenzyme A (N-C8:0 Coenzyme A) | mitochondrion | - | Acadm | -
Beta oxidation of med/long chain fatty acid | 3 CoA + 3 FAD + 3 H2O + 3 NAD+ + Octanoyl Coenzyme A (N-C8:0 Coenzyme A) → 4 Acetyl Coenzyme A + 3 FADH2 + 3 H+ + 3 NADH | mitochondrion | - | Acads | -
Beta oxidation of med/long chain fatty acid | 3 CoA + 3 FAD + 3 H2O + 3 NAD+ + Octanoyl Coenzyme A (N-C8:0 Coenzyme A) → 4 Acetyl Coenzyme A + 3 FADH2 + 3 H+ + 3 NADH | mitochondrion | - | Acadm | -
Fatty Acid Beta Oxidation (C8->C6), Mitochondrial | CoA + FAD + H2O + NAD+ + Octanoyl Coenzyme A (N-C8:0 Coenzyme A) → Acetyl Coenzyme A + FADH2 + H+ + Hexanoyl Coenzyme A (N-C6:0Coenzyme A) + NADH | mitochondrion | - | Acadm and Echs1 and Hadh and Acaa2 | -
Acyl-CoA dehydrogenase (6:0) | FAD + Hexanoyl Coenzyme A (N-C6:0Coenzyme A) → FADH2 + Trans-Hex-2-Enoyl Coenzyme A | mitochondrion | - | Acadsb | -
Trans-2-enoyl-CoA reductase (NADPH) (C6:0) | H+ + Trans-Hex-2-Enoyl Coenzyme A + NADPH → Hexanoyl Coenzyme A (N-C6:0Coenzyme A) + NADP+ | mitochondrion | 1.3.1.8 | Pecr | -
Trans-2-enoyl-CoA reductase (NADPH) (C6:0) (reversible) | Hexanoyl Coenzyme A (N-C6:0Coenzyme A) + NADP+ → H+ + Trans-Hex-2-Enoyl Coenzyme A + NADPH | mitochondrion | 1.3.1.8 | Pecr | -
Trans-2-enoyl-CoA reductase (NADPH) (C6:0) | H+ + Trans-Hex-2-Enoyl Coenzyme A + NADPH → Hexanoyl Coenzyme A (N-C6:0Coenzyme A) + NADP+ | mitochondrion | 1.3.1.8 | Mecr | -
Trans-2-enoyl-CoA reductase (NADPH) (C6:0) (reversible) | Hexanoyl Coenzyme A (N-C6:0Coenzyme A) + NADP+ → H+ + Trans-Hex-2-Enoyl Coenzyme A + NADPH | mitochondrion | 1.3.1.8 | Mecr | -
Fatty Acid Beta Oxidation (C6:1->C4:0), Mitochondrial | CoA + H2O + Trans-Hex-2-Enoyl Coenzyme A + NAD+ → Acetyl Coenzyme A + Butanoyl Coenzyme A + H+ + NADH | mitochondrion | - | Echs1 and Hadh and Acaa2 | -
Transport of butyryl carnitine in the mitochondrial matrix for final hydrolysis (reversible) | Butanoyl Coenzyme A + L-Carnitine → Butyryl Carnitine + CoA | mitochondrion | - | Cpt2 | -
Transport of butyryl carnitine in the mitochondrial matrix for final hydrolysis | Butyryl Carnitine + CoA → Butanoyl Coenzyme A + L-Carnitine | mitochondrion | - | Cpt2 | -
Beta oxidation of med/long chain fatty acid | Butanoyl Coenzyme A + CoA + FAD + H2O + NAD+ → 2 Acetyl Coenzyme A + FADH2 + H+ + NADH | mitochondrion | - | Acads and Echs1 and Hadh and Acaa2 | -
Facilitated diffusion | Butanoyl Coenzyme A [mitochondrion] + L-Carnitine [cytoplasm] → Butanoyl Coenzyme A [cytoplasm] + L-Carnitine [mitochondrion] | several | - | - | -
Production of butyrylcarnitine | Butanoyl Coenzyme A + L-Carnitine → Butyryl Carnitine + CoA | cytoplasm | - | Cpt1a | -
Production of butyrylcarnitine (reversible) | Butyryl Carnitine + CoA → Butanoyl Coenzyme A + L-Carnitine | cytoplasm | - | Cpt1a | -
Production of butyrylcarnitine | Butanoyl Coenzyme A + L-Carnitine → Butyryl Carnitine + CoA | cytoplasm | - | Cpt1b | -
Production of butyrylcarnitine (reversible) | Butyryl Carnitine + CoA → Butanoyl Coenzyme A + L-Carnitine | cytoplasm | - | Cpt1b | -
Production of butyrylcarnitine | Butanoyl Coenzyme A + L-Carnitine → Butyryl Carnitine + CoA | cytoplasm | - | Cpt1c | -
Production of butyrylcarnitine (reversible) | Butyryl Carnitine + CoA → Butanoyl Coenzyme A + L-Carnitine | cytoplasm | - | Cpt1c | -
Formation of Ethylmalonyl Coa | Butanoyl Coenzyme A + CO2 → Ethylmalonyl Coenzyme A + H+ | cytoplasm | - | - | -
Formation of Ethylmalonic Acid | Ethylmalonyl Coenzyme A + H2O → CoA + Ethylmalonic Acid + H+ | cytoplasm | - | - | -
Formation of Methyl-Succinyl Coa | Ethylmalonyl Coenzyme A → Methyl-Succinyl Coenzyme A | cytoplasm | - | - | -
Formation of Methyl-Succinate | H2O + Methyl-Succinyl Coenzyme A → CoA + H+ + Methyl-Succinate | cytoplasm | - | - | -
Facilitated diffusion (reversible) | Butanoyl Coenzyme A [cytoplasm] + L-Carnitine [mitochondrion] → Butanoyl Coenzyme A [mitochondrion] + L-Carnitine [cytoplasm] | several | - | - | -
Production of Dodecanoylcarnitine | L-Carnitine + Lauroyl Coenzyme A → CoA + Lauroyl Carnitine | cytoplasm | - | Cpt1a | -
Production of Dodecanoylcarnitine (reversible) | CoA + Lauroyl Carnitine → L-Carnitine + Lauroyl Coenzyme A | cytoplasm | - | Cpt1a | -
Production of Dodecanoylcarnitine | L-Carnitine + Lauroyl Coenzyme A → CoA + Lauroyl Carnitine | cytoplasm | - | Cpt1b | -
Production of Dodecanoylcarnitine (reversible) | CoA + Lauroyl Carnitine → L-Carnitine + Lauroyl Coenzyme A | cytoplasm | - | Cpt1b | -
Production of Dodecanoylcarnitine | L-Carnitine + Lauroyl Coenzyme A → CoA + Lauroyl Carnitine | cytoplasm | - | Cpt1c | -
Production of Dodecanoylcarnitine (reversible) | CoA + Lauroyl Carnitine → L-Carnitine + Lauroyl Coenzyme A | cytoplasm | - | Cpt1c | -
Production of Dodecenoylcarnitine | L-Carnitine + Trans-Dodec-2-Enoyl Coenzyme A → CoA + Dodecenoyl Carnitine | cytoplasm | - | Cpt1a | -
Production of Dodecenoylcarnitine (reversible) | CoA + Dodecenoyl Carnitine → L-Carnitine + Trans-Dodec-2-Enoyl Coenzyme A | cytoplasm | - | Cpt1a | -
Production of Dodecenoylcarnitine | L-Carnitine + Trans-Dodec-2-Enoyl Coenzyme A → CoA + Dodecenoyl Carnitine | cytoplasm | - | Cpt1b | -
Production of Dodecenoylcarnitine (reversible) | CoA + Dodecenoyl Carnitine → L-Carnitine + Trans-Dodec-2-Enoyl Coenzyme A | cytoplasm | - | Cpt1b | -
Production of Dodecenoylcarnitine | L-Carnitine + Trans-Dodec-2-Enoyl Coenzyme A → CoA + Dodecenoyl Carnitine | cytoplasm | - | Cpt1c | -
Production of Dodecenoylcarnitine (reversible) | CoA + Dodecenoyl Carnitine → L-Carnitine + Trans-Dodec-2-Enoyl Coenzyme A | cytoplasm | - | Cpt1c | -
Production of 3-OHdodecanoylcarnitinec | (S)-3-Hydroxydodecanoyl Coenzyme A + L-Carnitine → 3-Hydroxydodecanoylcarnitine + CoA | cytoplasm | - | Cpt1a | -
Production of 3-OHdodecanoylcarnitinec (reversible) | 3-Hydroxydodecanoylcarnitine + CoA → (S)-3-Hydroxydodecanoyl Coenzyme A + L-Carnitine | cytoplasm | - | Cpt1a | -
Production of 3-OHdodecanoylcarnitinec | (S)-3-Hydroxydodecanoyl Coenzyme A + L-Carnitine → 3-Hydroxydodecanoylcarnitine + CoA | cytoplasm | - | Cpt1b | -
Production of 3-OHdodecanoylcarnitinec (reversible) | 3-Hydroxydodecanoylcarnitine + CoA → (S)-3-Hydroxydodecanoyl Coenzyme A + L-Carnitine | cytoplasm | - | Cpt1b | -
Production of 3-OHdodecanoylcarnitinec | (S)-3-Hydroxydodecanoyl Coenzyme A + L-Carnitine → 3-Hydroxydodecanoylcarnitine + CoA | cytoplasm | - | Cpt1c | -
Production of 3-OHdodecanoylcarnitinec (reversible) | 3-Hydroxydodecanoylcarnitine + CoA → (S)-3-Hydroxydodecanoyl Coenzyme A + L-Carnitine | cytoplasm | - | Cpt1c | -
Transport of (S)-3-Hydroxydodecanoyl-CoA from mitochondria into the cytosol (reversible) | (S)-3-Hydroxydodecanoyl Coenzyme A [cytoplasm] → (S)-3-Hydroxydodecanoyl Coenzyme A [mitochondrion] | several | - | Dbi | -
Enoyl-CoA hydratase (C12:0) | (S)-3-Hydroxydodecanoyl Coenzyme A → Trans-Dodec-2-Enoyl Coenzyme A + H2O | mitochondrion | 4.2.1.17, 4.2.1.74 | Hadha and Ehhadh and Echs1 | -
Trans-2-enoyl-CoA reductase (NADPH) (C12:0) | Trans-Dodec-2-Enoyl Coenzyme A + H+ + NADPH → Lauroyl Coenzyme A + NADP+ | mitochondrion | 1.3.1.38, 1.3.1.8 | Pecr | -
Acyl-CoA dehydrogenase (12:0) | Lauroyl Coenzyme A + FAD → Trans-Dodec-2-Enoyl Coenzyme A + FADH2 | mitochondrion | - | Acadvl | -
Trans-2-enoyl-CoA reductase (NADPH) (C12:0) | Trans-Dodec-2-Enoyl Coenzyme A + H+ + NADPH → Lauroyl Coenzyme A + NADP+ | mitochondrion | 1.3.1.38, 1.3.1.8 | Mecr | -
Acyl-CoA dehydrogenase (12:0) | Lauroyl Coenzyme A + FAD → Trans-Dodec-2-Enoyl Coenzyme A + FADH2 | mitochondrion | - | Acadl | -
Dodecenoyl-Coenzyme A delta isomerase | Trans-Dodec-2-Enoyl Coenzyme A → Cis-Dodec-3-Enoyl Coenzyme A | mitochondrion | - | Eci1 | -
Dodecenoyl-Coenzyme A delta isomerase (reversible) | Cis-Dodec-3-Enoyl Coenzyme A → Trans-Dodec-2-Enoyl Coenzyme A | mitochondrion | - | Eci1 | -
Dodecenoyl-Coenzyme A delta isomerase | Trans-Dodec-2-Enoyl Coenzyme A → Cis-Dodec-3-Enoyl Coenzyme A | mitochondrion | - | Eci2 | -
Dodecenoyl-Coenzyme A delta isomerase (reversible) | Cis-Dodec-3-Enoyl Coenzyme A → Trans-Dodec-2-Enoyl Coenzyme A | mitochondrion | - | Eci2 | -
Enoyl-CoA hydratase (C12:0) (reversible) | Trans-Dodec-2-Enoyl Coenzyme A + H2O → (S)-3-Hydroxydodecanoyl Coenzyme A | mitochondrion | 4.2.1.17, 4.2.1.74 | Hadha and Ehhadh and Echs1 | -
3-hydroxyacyl-CoA dehydrogenase (C12:0) (reversible) | (S)-3-Hydroxydodecanoyl Coenzyme A + NAD+ → 3-Oxododecanoyl Coenzyme A + H+ + NADH | mitochondrion | 1.1.1.211, 1.1.1.35 | Hadha and Ehhadh and Hadh | -
3-hydroxyacyl-CoA dehydrogenase (C12:0) | 3-Oxododecanoyl Coenzyme A + H+ + NADH → (S)-3-Hydroxydodecanoyl Coenzyme A + NAD+ | mitochondrion | 1.1.1.211, 1.1.1.35 | Hadha and Ehhadh and Hadh | -
Transport of (S)-3-Hydroxydodecanoyl-CoA from mitochondria into the cytosol | (S)-3-Hydroxydodecanoyl Coenzyme A [mitochondrion] → (S)-3-Hydroxydodecanoyl Coenzyme A [cytoplasm] | several | - | Dbi | -
Acyl-CoA dehydrogenase (12:0) | Lauroyl Coenzyme A + FAD → Trans-Dodec-2-Enoyl Coenzyme A + FADH2 | mitochondrion | - | Acadm | -
Acyl-CoA dehydrogenase (12:0) | Lauroyl Coenzyme A + FAD → Trans-Dodec-2-Enoyl Coenzyme A + FADH2 | mitochondrion | - | Acad9 | -
Trans-2-enoyl-CoA reductase (NADPH) (C12:0) (reversible) | Lauroyl Coenzyme A + NADP+ → Trans-Dodec-2-Enoyl Coenzyme A + H+ + NADPH | mitochondrion | 1.3.1.38, 1.3.1.8 | Pecr | -
Trans-2-enoyl-CoA reductase (NADPH) (C12:0) (reversible) | Lauroyl Coenzyme A + NADP+ → Trans-Dodec-2-Enoyl Coenzyme A + H+ + NADPH | mitochondrion | 1.3.1.38, 1.3.1.8 | Mecr | -
Beta oxidation of long chain fatty acid | CoA + Lauroyl Coenzyme A + FAD + H2O + NAD+ → Acetyl Coenzyme A + Decanoyl Coenzyme A (N-C10:0 Coenzyme A) + FADH2 + H+ + NADH | mitochondrion | - | Acadm and Echs1 and Hadh and Acaa2 | -
Acyl-CoA dehydrogenase (10:0) | Decanoyl Coenzyme A (N-C10:0 Coenzyme A) + FAD → Trans-Dec-2-Enoyl Coenzyme A + FADH2 | mitochondrion | - | Acadm | -
Trans-2-enoyl-CoA reductase (NADPH) (C10:0) | Trans-Dec-2-Enoyl Coenzyme A + H+ + NADPH → Decanoyl Coenzyme A (N-C10:0 Coenzyme A) + NADP+ | mitochondrion | 1.3.1.8 | Mecr | -
Acyl-CoA dehydrogenase (10:0) | Decanoyl Coenzyme A (N-C10:0 Coenzyme A) + FAD → Trans-Dec-2-Enoyl Coenzyme A + FADH2 | mitochondrion | - | Acad9 | -
Enoyl-CoA hydratase (C10:0) (reversible) | Trans-Dec-2-Enoyl Coenzyme A + H2O → (S)-3-Hydroxydecanoyl Coenzyme A | mitochondrion | 4.2.1.17, 4.2.1.74 | Hadha and Ehhadh and Echs1 | -
3-hydroxyacyl-CoA dehydrogenase (C10:0) (reversible) | (S)-3-Hydroxydecanoyl Coenzyme A + NAD+ → 3-Oxodecanoyl Coenzyme A + H+ + NADH | mitochondrion | 1.1.1.211, 1.1.1.35 | Hadha and Ehhadh and Hadh | -
3-hydroxyacyl-CoA dehydrogenase (C10:0) | 3-Oxodecanoyl Coenzyme A + H+ + NADH → (S)-3-Hydroxydecanoyl Coenzyme A + NAD+ | mitochondrion | 1.1.1.211, 1.1.1.35 | Hadha and Ehhadh and Hadh | -
Transport of (S)-3-Hydroxydecanoyl-CoA from mitochondria into the cytosol | (S)-3-Hydroxydecanoyl Coenzyme A [mitochondrion] → (S)-3-Hydroxydecanoyl Coenzyme A [cytoplasm] | several | - | Dbi | -
Fatty Acid Beta Oxidation (C10:1->C8), Mitochondrial | CoA + Trans-Dec-2-Enoyl Coenzyme A + H2O + NAD+ → Acetyl Coenzyme A + H+ + NADH + Octanoyl Coenzyme A (N-C8:0 Coenzyme A) | mitochondrion | - | Echs1 and Hadh and Acaa2 | -
Medium-Chain Acyl Coenzyme A Dehydrogenase | FAD + Octanoyl Coenzyme A (N-C8:0 Coenzyme A) → (2E)-Octenoyl Coenzyme A + FADH2 | mitochondrion | - | Acadm | -
Trans-Oct-2-Enoyl Coenzyme A Reductase (reversible) | (2E)-Octenoyl Coenzyme A + H+ + NADPH → NADP+ + Octanoyl Coenzyme A (N-C8:0 Coenzyme A) | mitochondrion | - | Pecr | -
Medium-Chain Acyl Coenzyme A Dehydrogenase | FAD + Octanoyl Coenzyme A (N-C8:0 Coenzyme A) → (2E)-Octenoyl Coenzyme A + FADH2 | mitochondrion | - | Acad9 | -
Trans-Oct-2-Enoyl Coenzyme A Reductase (reversible) | (2E)-Octenoyl Coenzyme A + H+ + NADPH → NADP+ + Octanoyl Coenzyme A (N-C8:0 Coenzyme A) | mitochondrion | - | Mecr | -
Trans-Oct-2-Enoyl Coenzyme A Reductase | NADP+ + Octanoyl Coenzyme A (N-C8:0 Coenzyme A) → (2E)-Octenoyl Coenzyme A + H+ + NADPH | mitochondrion | - | Pecr | -
(S)-Hydroxyoctanoyl Coenzyme A Hydro-Lyase | (2E)-Octenoyl Coenzyme A + H2O → 3S-Hydroxy-Octanoyl Coenzyme A | mitochondrion | - | Hadha and Ehhadh and Echs1 | -
(S)-Hydroxyoctanoyl Coenzyme A:NAD+ Oxidoreductase | 3S-Hydroxy-Octanoyl Coenzyme A + NAD+ → 3-Oxo-Octanoyl Coenzyme A + H+ + NADH | mitochondrion | - | Hadha and Ehhadh and Hadh | -
Hexanoyl Coenzyme A:Acetyl Coenzyme A C-Acyltransferase | 3-Oxo-Octanoyl Coenzyme A + CoA → Acetyl Coenzyme A + Hexanoyl Coenzyme A (N-C6:0Coenzyme A) | mitochondrion | - | Acaa2 and Hadhb | -
Fatty Acid Beta Oxidation (C6->C4), Mitochondrial | CoA + FAD + H2O + Hexanoyl Coenzyme A (N-C6:0Coenzyme A) + NAD+ → Acetyl Coenzyme A + Butanoyl Coenzyme A + FADH2 + H+ + NADH | mitochondrion | - | Acadm and Echs1 and Hadh and Acaa2 | -
Transport of Hexanoyl Coenzyme A (N-C6:0CoA) from Mitochondria into Cytosol | Hexanoyl Coenzyme A (N-C6:0Coenzyme A) [mitochondrion] → Hexanoyl Coenzyme A (N-C6:0Coenzyme A) [cytoplasm] | several | - | Dbi | -
Production of Hexanoylcarnitine | L-Carnitine + Hexanoyl Coenzyme A (N-C6:0Coenzyme A) → Hexanoyl Carnitine + CoA | cytoplasm | - | Cpt1a | -
Production of Hexanoylcarnitine (reversible) | Hexanoyl Carnitine + CoA → L-Carnitine + Hexanoyl Coenzyme A (N-C6:0Coenzyme A) | cytoplasm | - | Cpt1a | -
Production of Tetradecenoylcarnitine | L-Carnitine + Tetradecenoyl Coenzyme A → CoA + Tetradecenoyl Carnitine | cytoplasm | - | Cpt1a | -
Production of Tetradecenoylcarnitine (reversible) | CoA + Tetradecenoyl Carnitine → L-Carnitine + Tetradecenoyl Coenzyme A | cytoplasm | - | Cpt1a | -
Production of Tetradecenoylcarnitine | L-Carnitine + Tetradecenoyl Coenzyme A → CoA + Tetradecenoyl Carnitine | cytoplasm | - | Cpt1b | -
Production of Tetradecenoylcarnitine (reversible) | CoA + Tetradecenoyl Carnitine → L-Carnitine + Tetradecenoyl Coenzyme A | cytoplasm | - | Cpt1b | -
Production of Tetradecenoylcarnitine | L-Carnitine + Tetradecenoyl Coenzyme A → CoA + Tetradecenoyl Carnitine | cytoplasm | - | Cpt1c | -
Production of Tetradecenoylcarnitine (reversible) | CoA + Tetradecenoyl Carnitine → L-Carnitine + Tetradecenoyl Coenzyme A | cytoplasm | - | Cpt1c | -
Production of 3-Hydroxytetradecenoyl Carnitine | 3-Hydroxy Tetradecenoyl-7 Coenzyme A + L-Carnitine → 3-Hydroxy Tetradecenoyl-7-Carnitine + CoA | cytoplasm | - | Cpt1a | -
Production of 3-Hydroxytetradecenoyl Carnitine (reversible) | 3-Hydroxy Tetradecenoyl-7-Carnitine + CoA → 3-Hydroxy Tetradecenoyl-7 Coenzyme A + L-Carnitine | cytoplasm | - | Cpt1a | -
Transport of 3-Hydroxytetradecenoyl Coenzyme A from Mitochondria into Cytosol (reversible) | 3-Hydroxy Tetradecenoyl-7 Coenzyme A [cytoplasm] → 3-Hydroxy Tetradecenoyl-7 Coenzyme A [mitochondrion] | several | - | Dbi | -
Transport of 3-Hydroxytetradecenoyl Coenzyme A from Mitochondria into Cytosol | 3-Hydroxy Tetradecenoyl-7 Coenzyme A [mitochondrion] → 3-Hydroxy Tetradecenoyl-7 Coenzyme A [cytoplasm] | several | - | Dbi | -
Production of 3-Hydroxytetradecenoyl Carnitine | 3-Hydroxy Tetradecenoyl-7 Coenzyme A + L-Carnitine → 3-Hydroxy Tetradecenoyl-7-Carnitine + CoA | cytoplasm | - | Cpt1b | -
Production of 3-Hydroxytetradecenoyl Carnitine (reversible) | 3-Hydroxy Tetradecenoyl-7-Carnitine + CoA → 3-Hydroxy Tetradecenoyl-7 Coenzyme A + L-Carnitine | cytoplasm | - | Cpt1b | -
Production of 3-Hydroxytetradecenoyl Carnitine | 3-Hydroxy Tetradecenoyl-7 Coenzyme A + L-Carnitine → 3-Hydroxy Tetradecenoyl-7-Carnitine + CoA | cytoplasm | - | Cpt1c | -
Production of 3-Hydroxytetradecenoyl Carnitine (reversible) | 3-Hydroxy Tetradecenoyl-7-Carnitine + CoA → 3-Hydroxy Tetradecenoyl-7 Coenzyme A + L-Carnitine | cytoplasm | - | Cpt1c | -
Production of Tetradecadienoylcarnitine | L-Carnitine + Tetradecadienoyl Coenzyme A → CoA + Tetradecadienoyl Carnitine | cytoplasm | - | Cpt1a | -
Production of Tetradecadienoylcarnitine (reversible) | CoA + Tetradecadienoyl Carnitine → L-Carnitine + Tetradecadienoyl Coenzyme A | cytoplasm | - | Cpt1a | -
Production of Tetradecadienoylcarnitine | L-Carnitine + Tetradecadienoyl Coenzyme A → CoA + Tetradecadienoyl Carnitine | cytoplasm | - | Cpt1b | -
Production of Tetradecadienoylcarnitine (reversible) | CoA + Tetradecadienoyl Carnitine → L-Carnitine + Tetradecadienoyl Coenzyme A | cytoplasm | - | Cpt1b | -
Production of Tetradecadienoylcarnitine | L-Carnitine + Tetradecadienoyl Coenzyme A → CoA + Tetradecadienoyl Carnitine | cytoplasm | - | Cpt1c | -
Production of Tetradecadienoylcarnitine (reversible) | CoA + Tetradecadienoyl Carnitine → L-Carnitine + Tetradecadienoyl Coenzyme A | cytoplasm | - | Cpt1c | -
Production of 3-Hydroxytetradeca Dienoyl Carnitine | 3-Hydroxy Trans5,8Tetradecadienoyl Coenzyme A + L-Carnitine → 3-Hydroxy Trans5,8Tetradecadienoyl Carnitine + CoA | cytoplasm | - | Cpt1a | -
Production of 3-Hydroxytetradeca Dienoyl Carnitine (reversible) | 3-Hydroxy Trans5,8Tetradecadienoyl Carnitine + CoA → 3-Hydroxy Trans5,8Tetradecadienoyl Coenzyme A + L-Carnitine | cytoplasm | - | Cpt1a | -
Transport of 3-Hydroxytetradeca Dienoyl Coenzyme A from Mitochondria into Cytosol (reversible) | 3-Hydroxy Trans5,8Tetradecadienoyl Coenzyme A [cytoplasm] → 3-Hydroxy Trans5,8Tetradecadienoyl Coenzyme A [mitochondrion] | several | - | Dbi | -
Transport of 3-Hydroxytetradeca Dienoyl Coenzyme A from Mitochondria into Cytosol | 3-Hydroxy Trans5,8Tetradecadienoyl Coenzyme A [mitochondrion] → 3-Hydroxy Trans5,8Tetradecadienoyl Coenzyme A [cytoplasm] | several | - | Dbi | -
Production of 3-Hydroxytetradeca Dienoyl Carnitine | 3-Hydroxy Trans5,8Tetradecadienoyl Coenzyme A + L-Carnitine → 3-Hydroxy Trans5,8Tetradecadienoyl Carnitine + CoA | cytoplasm | - | Cpt1b | -
Production of 3-Hydroxytetradeca Dienoyl Carnitine (reversible) | 3-Hydroxy Trans5,8Tetradecadienoyl Carnitine + CoA → 3-Hydroxy Trans5,8Tetradecadienoyl Coenzyme A + L-Carnitine | cytoplasm | - | Cpt1b | -
Production of 3-Hydroxytetradeca Dienoyl Carnitine | 3-Hydroxy Trans5,8Tetradecadienoyl Coenzyme A + L-Carnitine → 3-Hydroxy Trans5,8Tetradecadienoyl Carnitine + CoA | cytoplasm | - | Cpt1c | -
Production of 3-Hydroxytetradeca Dienoyl Carnitine (reversible) | 3-Hydroxy Trans5,8Tetradecadienoyl Carnitine + CoA → 3-Hydroxy Trans5,8Tetradecadienoyl Coenzyme A + L-Carnitine | cytoplasm | - | Cpt1c | -
Production of 3-hydroxytetradecanoylcarnitine | (S)-3-Hydroxytetradecanoyl Coenzyme A + L-Carnitine → 3-Hydroxy-Tetradecanoyl Carnitine + CoA | cytoplasm | - | Cpt1a | -
Production of 3-hydroxytetradecanoylcarnitine (reversible) | 3-Hydroxy-Tetradecanoyl Carnitine + CoA → (S)-3-Hydroxytetradecanoyl Coenzyme A + L-Carnitine | cytoplasm | - | Cpt1a | -
Production of 3-hydroxytetradecanoylcarnitine | (S)-3-Hydroxytetradecanoyl Coenzyme A + L-Carnitine → 3-Hydroxy-Tetradecanoyl Carnitine + CoA | cytoplasm | - | Cpt1b | -
Production of 3-hydroxytetradecanoylcarnitine (reversible) | 3-Hydroxy-Tetradecanoyl Carnitine + CoA → (S)-3-Hydroxytetradecanoyl Coenzyme A + L-Carnitine | cytoplasm | - | Cpt1b | -

Subsystem: Fatty acid oxidation